SRR9222312.asm1 (Gibbons-Lab/2021_microbiome_course_data): Transport, Inner Membrane (part 1 of 2)
Organism: an organism or community that the file does not name
179 reactions and 97 genes.
The model file names no subsystems; reactions are grouped by the subsystem or pathway that their identifiers have in BiGG, VMH, KEGG or MetaCyc, so a group may be only a fragment of its pathway.

reaction | equation | compartment | EC | gene rule | PMID
12DGR120tipp: 1,2 diacylglycerol transport via flipping (periplasm to cytoplasm, n-C12:0) | 1,2-Diacyl-sn-glycerol (didodecanoyl, n-C12:0) [periplasm] -> 1,2-Diacyl-sn-glycerol (didodecanoyl, n-C12:0) [cytosol] | several | - | - | -
12DGR140tipp: 1,2 diacylglycerol transport via flipping (periplasm to cytoplasm, n-C14:0) | 1,2-Diacyl-sn-glycerol (ditetradecanoyl, n-C14:0) [periplasm] -> 1,2-Diacyl-sn-glycerol (ditetradecanoyl, n-C14:0) [cytosol] | several | - | - | -
12DGR160tipp: 1,2 diacylglycerol transport via flipping (periplasm to cytoplasm, n-C16:0) | 1,2-Diacyl-sn-glycerol (dihexadecanoyl, n-C16:0) [periplasm] -> 1,2-Diacyl-sn-glycerol (dihexadecanoyl, n-C16:0) [cytosol] | several | - | - | -
12DGR161tipp: 1,2 diacylglycerol transport via flipping (periplasm to cytoplasm, n-C16:1) | 1,2-Diacyl-sn-glycerol (dihexadec-9-enoyl, n-C16:1) [periplasm] -> 1,2-Diacyl-sn-glycerol (dihexadec-9-enoyl, n-C16:1) [cytosol] | several | - | - | -
12DGR180tipp: 1,2 diacylglycerol transport via flipping (periplasm to cytoplasm, n-C18:0) | 1,2-Diacyl-sn-glycerol (dioctadecanoyl, n-C18:0) [periplasm] -> 1,2-Diacyl-sn-glycerol (dioctadecanoyl, n-C18:0) [cytosol] | several | - | - | -
12DGR181tipp: 1,2 diacylglycerol transport via flipping (periplasm to cytoplasm, n-C18:1) | 1,2-Diacyl-sn-glycerol (dioctadec-11-enoyl, n-C18:1) [periplasm] -> 1,2-Diacyl-sn-glycerol (dioctadec-11-enoyl, n-C18:1) [cytosol] | several | - | - | -
14GLUCANabcpp: 1,4-alpha-D-glucan transport via ABC system (periplasm) | 1,4-alpha-D-glucan [periplasm] + ATP [cytosol] + H2O [cytosol] -> 1,4-alpha-D-glucan [cytosol] + ADP [cytosol] + H+ [cytosol] + Phosphate [cytosol] | several | - | k141_21_220 | -
2AGPE120tipp: 2-Acyl-sn-glycero-3-phosphoethanolamine (n-C12:0) transporter via facilitated diffusion (periplasm) | 2-Acyl-sn-glycero-3-phosphoethanolamine (n-C12:0) [periplasm] -> 2-Acyl-sn-glycero-3-phosphoethanolamine (n-C12:0) [cytosol] | several | - | - | -
2AGPE140tipp: 2-Acyl-sn-glycero-3-phosphoethanolamine (n-C14:0) transporter via facilitated diffusion (periplasm) | 2-Acyl-sn-glycero-3-phosphoethanolamine (n-C14:0) [periplasm] -> 2-Acyl-sn-glycero-3-phosphoethanolamine (n-C14:0) [cytosol] | several | - | - | -
2AGPE141tipp: 2-Acyl-sn-glycero-3-phosphoethanolamine (n-C14:1) transporter via facilitated diffusion (periplasm) | 2-Acyl-sn-glycero-3-phosphoethanolamine (n-C14:1) [periplasm] -> 2-Acyl-sn-glycero-3-phosphoethanolamine (n-C14:1) [cytosol] | several | - | - | -
2AGPE160tipp: 2-Acyl-sn-glycero-3-phosphoethanolamine (n-C16:0) transporter via facilitated diffusion (periplasm) | 2-Acyl-sn-glycero-3-phosphoethanolamine (n-C16:0) [periplasm] -> 2-Acyl-sn-glycero-3-phosphoethanolamine (n-C16:0) [cytosol] | several | - | - | -
2AGPE161tipp: 2-Acyl-sn-glycero-3-phosphoethanolamine (n-C16:1) transporter via facilitated diffusion (periplasm) | 2-Acyl-sn-glycero-3-phosphoethanolamine (n-C16:1) [periplasm] -> 2-Acyl-sn-glycero-3-phosphoethanolamine (n-C16:1) [cytosol] | several | - | - | -
2AGPE180tipp: 2-Acyl-sn-glycero-3-phosphoethanolamine (n-C18:0) transporter via facilitated diffusion (periplasm) | 2-Acyl-sn-glycero-3-phosphoethanolamine (n-C18:0) [periplasm] -> 2-Acyl-sn-glycero-3-phosphoethanolamine (n-C18:0) [cytosol] | several | - | - | -
2AGPE181tipp: 2-Acyl-sn-glycero-3-phosphoethanolamine (n-C18:1) transporter via facilitated diffusion (periplasm) | 2-Acyl-sn-glycero-3-phosphoethanolamine (n-C18:1) [periplasm] -> 2-Acyl-sn-glycero-3-phosphoethanolamine (n-C18:1) [cytosol] | several | - | - | -
2AGPG120tipp: 2-Acyl-sn-glycero-3-phosphoglycerol (n-C12:0) transporter via facilitated diffusion (periplasm) | 2-Acyl-sn-glycero-3-phosphoglycerol (n-C12:0) [periplasm] -> 2-Acyl-sn-glycero-3-phosphoglycerol (n-C12:0) [cytosol] | several | - | - | -
2AGPG141tipp: 2-Acyl-sn-glycero-3-phosphoglycerol (n-C14:1) transporter via facilitated diffusion (periplasm) | 2-Acyl-sn-glycero-3-phosphoglycerol (n-C14:1) [periplasm] -> 2-Acyl-sn-glycero-3-phosphoglycerol (n-C14:1) [cytosol] | several | - | - | -
ACGAptspp: N-Acetyl-D-glucosamine transport via PEP:Pyr PTS  (periplasm) | N-Acetyl-D-glucosamine [periplasm] + Phosphoenolpyruvate [cytosol] -> N-Acetyl-D-glucosamine 6-phosphate [cytosol] + Pyruvate [cytosol] | several | - | k141_25_167 or (k141_25_167 and k141_27_89) or (k141_18_105 and k141_25_167 and k141_27_89) | -
ACMANAptspp: N-acetyl-D-mannosamine transport via PTS  (periplasm) | N-Acetyl-D-mannosamine [periplasm] + Phosphoenolpyruvate [cytosol] -> N-Acetyl-D-mannosamine 6-phosphate [cytosol] + Pyruvate [cytosol] | several | - | (k141_25_42 and k141_25_43 and k141_25_44) or (k141_25_42 and k141_25_43 and k141_25_44 and k141_27_89) | -
ADEt2rpp: Adenine transport via proton symport (reversible) (periplasm) | Adenine [periplasm] + H+ [periplasm] -> Adenine [cytosol] + H+ [cytosol] | several | - | k141_25_35 | -
ALAALAabcpp: D-alanyl-D-alanine (DalaDala) transport via ABC system (periplasm) | D-Alanyl-D-alanine [periplasm] + ATP [cytosol] + H2O [cytosol] -> ADP [cytosol] + D-Alanyl-D-alanine [cytosol] + H+ [cytosol] + Phosphate [cytosol] | several | - | k141_25_170 or k141_26_56 or (k141_25_170 and k141_26_56) or (k141_18_47 and k141_26_54 and k141_26_56) or (k141_18_47 and k141_26_54 and k141_26_56 and k141_28_16) or (k141_26_53 and k141_26_54 and k141_26_56 and k141_26_57) | -
ALAabcpp: L-alanine transport via ABC system (periplasm) | L-Alanine [periplasm] + ATP [cytosol] + H2O [cytosol] -> ADP [cytosol] + L-Alanine [cytosol] + H+ [cytosol] + Phosphate [cytosol] | several | - | k141_25_10 and k141_25_7 and k141_25_8 and k141_25_9 | -
ALAt2pp: L-alanine transport in via proton symport (periplasm) | L-Alanine [periplasm] + H+ [periplasm] -> L-Alanine [cytosol] + H+ [cytosol] | several | - | k141_27_370 | -
ALAt4pp: L-alanine transport in via sodium symport (periplasm) | L-Alanine [periplasm] + Sodium [periplasm] -> L-Alanine [cytosol] + Sodium [cytosol] | several | - | k141_21_190 | -
ARBTptspp: Arbutin transport via PEP:Pyr PTS (periplasm) | Arbutin [periplasm] + Phosphoenolpyruvate [cytosol] -> Arbutin 6-phosphate [cytosol] + Pyruvate [cytosol] | several | - | (k141_20_176 and k141_27_89) or (k141_27_368 and k141_27_89) | -
ARBabcpp: L-arabinose transport via ABC system (periplasm) | L-Arabinose [periplasm] + ATP [cytosol] + H2O [cytosol] -> ADP [cytosol] + L-Arabinose [cytosol] + H+ [cytosol] + Phosphate [cytosol] | several | 3.6.3.17 | k141_21_76 | -
ARGabcpp: L-arginine transport via ABC system (periplasm) | L-Arginine [periplasm] + ATP [cytosol] + H2O [cytosol] -> ADP [cytosol] + L-Arginine [cytosol] + H+ [cytosol] + Phosphate [cytosol] | several | 3.6.3.21 | k141_21_186 or k141_25_122 or k141_25_185 or (k141_21_186 and k141_26_97) or (k141_26_97 and k141_26_98) or (k141_14_3 and k141_1_1 and k141_27_278) or (k141_18_75 and k141_21_186 and k141_26_89) or (k141_20_246 and k141_21_185 and k141_25_185) or (k141_20_246 and k141_21_185 and k141_26_98) or (k141_20_246 and k141_21_185 and k141_25_184 and k141_26_98) or (k141_21_106 and k141_21_186 and k141_25_122 and k141_26_97) | -
ARGt2pp: L lysine transport in via proton symport  periplasm | L-Arginine [periplasm] + H+ [periplasm] -> L-Arginine [cytosol] + H+ [cytosol] | several | - | k141_27_299 | -
ASPabcpp: L-aspartate transport via ABC system (periplasm) | L-Aspartate [periplasm] + ATP [cytosol] + H2O [cytosol] -> ADP [cytosol] + L-Aspartate [cytosol] + H+ [cytosol] + Phosphate [cytosol] | several | 3.6.3.21 | (k141_14_2 and k141_1_2 and k141_27_278) or (k141_14_3 and k141_1_1 and k141_27_278) or (k141_14_2 and k141_18_76 and k141_1_2 and k141_27_277) or (k141_14_2 and k141_1_2 and k141_26_97 and k141_27_277) or (k141_14_2 and k141_1_2 and k141_26_98 and k141_27_278) or (k141_14_2 and k141_1_2 and k141_27_277 and k141_27_278) | -
ASPtpp: L-aspartate uptake via facillitated diffusion | L-Aspartate [periplasm] <-> L-Aspartate [cytosol] | several | - | k141_27_169 | -
ASPt2_2pp: Aspartate transport via proton symport (2 H) (periplasm) | L-Aspartate [periplasm] + 2 H+ [periplasm] -> L-Aspartate [cytosol] + 2 H+ [cytosol] | several | - | k141_25_62 | -
BALAt2pp: Beta-alanine transport in via proton symport (periplasm) | Beta-Alanine [periplasm] + H+ [periplasm] -> Beta-Alanine [cytosol] + H+ [cytosol] | several | - | k141_27_370 | -
BCT1_syn: Bicarbonate transport via ABC system (periplasm) | ATP [cytosol] + H2O [cytosol] + Bicarbonate [periplasm] -> ADP [cytosol] + H+ [cytosol] + Bicarbonate [cytosol] + Phosphate [cytosol] | several | - | k141_15_5 and k141_25_144 | -
CA2abcpp: Calcium transport via ABC system (periplasm) | ATP [cytosol] + Calcium [periplasm] + H2O [cytosol] -> ADP [cytosol] + Calcium [cytosol] + H+ [cytosol] + Phosphate [cytosol] | several | 3.6.3.8 | k141_20_227 or k141_23_13 or k141_25_21 | -
CELBpts: Cellobiose transport via PEPPyr PTS | Cellobiose [extracellular space] + Phosphoenolpyruvate [cytosol] -> 6-Phospho-beta-D-glucosyl-(1,4)-D-glucose [cytosol] + Pyruvate [cytosol] | several | - | k141_27_89 or (k141_18_92 and k141_27_89) or (k141_27_368 and k141_27_89) or (k141_27_89 and k141_27_90) or (k141_18_92 and k141_27_89 and k141_27_90) | -
CGLYabcpp: L-Cysteinylglycine (Cys-Gly) transport via ABC system (periplasm) | ATP [cytosol] + Cys Gly [periplasm] + H2O [cytosol] -> ADP [cytosol] + Cys Gly [cytosol] + H+ [cytosol] + Phosphate [cytosol] | several | - | (k141_18_47 and k141_26_54 and k141_26_56) or (k141_18_47 and k141_26_54 and k141_26_56 and k141_28_16) or (k141_26_53 and k141_26_54 and k141_26_56 and k141_26_57) | -
CHTBSptspp: Chitobiose transport via PEP:Pyr PTS (periplasm) | N,N'-diacetylchitobiose [periplasm] + Phosphoenolpyruvate [cytosol] -> Diacetylchitobiose-6-phosphate [cytosol] + Pyruvate [cytosol] | several | - | k141_27_89 or (k141_18_92 and k141_27_89) | -
CINNMtpp: Cinnamic acid transport  diffusion  periplasm | Trans-Cinnamate [cytosol] <-> Trans-Cinnamate [periplasm] | several | - | - | -
CO2tpp: CO2 transporter via diffusion (periplasm) | CO2 [periplasm] <-> CO2 [cytosol] | several | - | none (spontaneous) | -
CUabcpp: Copper transport via ABC system (periplasm) | ATP [cytosol] + Copper [periplasm] + H2O [cytosol] -> ADP [cytosol] + Copper [cytosol] + H+ [cytosol] + Phosphate [cytosol] | several | 3.6.3.4 | k141_20_240 or k141_21_165 or (k141_25_169 and k141_25_170) | -
DALAabcpp: D-alanine transport via ABC peptide transporter | D-Alanine [periplasm] + ATP [cytosol] + H2O [cytosol] -> ADP [cytosol] + D-Alanine [cytosol] + H+ [cytosol] + Phosphate [cytosol] | several | - | k141_25_10 and k141_25_7 and k141_25_8 | -
DALAt2pp: D-alanine transport in via proton symport (periplasm) | D-Alanine [periplasm] + H+ [periplasm] -> D-Alanine [cytosol] + H+ [cytosol] | several | - | k141_27_370 | -
DAPabcpp: M-diaminopimelic acid ABC transport (periplasm) | Meso-2,6-Diaminoheptanedioate [periplasm] + ATP [cytosol] + H2O [cytosol] -> Meso-2,6-Diaminoheptanedioate [cytosol] + ADP [cytosol] + H+ [cytosol] + Phosphate [cytosol] | several | - | k141_26_89 | -
DSERt2pp: D-serine transport in via proton symport (periplasm) | H+ [periplasm] + D-Serine [periplasm] -> H+ [cytosol] + D-Serine [cytosol] | several | - | k141_27_370 | -
FACOAL40t2pp: Fatty-acid--CoA ligase (butanoate transport via vectoral Co-A coupling) | ATP [cytosol] + Butyrate (n-C4:0) [periplasm] + CoA [cytosol] + H+ [periplasm] -> AMP [cytosol] + Butanoyl-CoA [cytosol] + H+ [cytosol] + Diphosphate [cytosol] | several | - | k141_21_44 | -
FE2Gabcpp: Iron (II) transport via ABC system (GTP) (periplasm) | Fe2+ [periplasm] + GTP [cytosol] + H2O [cytosol] -> Fe2+ [cytosol] + GDP [cytosol] + H+ [cytosol] + Phosphate [cytosol] | several | - | k141_27_275 | -
FE3Gabcpp: Iron (III) transport via ABC system (GTP) (periplasm) | Iron (Fe3+) [periplasm] + GTP [cytosol] + H2O [cytosol] -> Iron (Fe3+) [cytosol] + GDP [cytosol] + H+ [cytosol] + Phosphate [cytosol] | several | - | k141_27_275 | -
FEENTER2tpp: Enterochelin transport2 via ABC system periplasm | ATP [cytosol] + Enterochelin [cytosol] + H2O [cytosol] -> ADP [cytosol] + Enterochelin [periplasm] + H+ [cytosol] + Phosphate [cytosol] | several | - | k141_27_340 or k141_27_456 | -
FOAMtrpp: Formamide transport | Formamide [cytosol] <-> Formamide [periplasm] | several | - | - | -
FRUpts2pp: Fructose transport via PEP:Pyr PTS (f6p generating) (periplasm) | D-Fructose [periplasm] + Phosphoenolpyruvate [cytosol] -> D-Fructose 6-phosphate [cytosol] + Pyruvate [cytosol] | several | - | (k141_25_42 and k141_25_43 and k141_25_44) or (k141_25_42 and k141_25_43 and k141_25_44 and k141_27_89) | -
FRUptspp: D-fructose transport via PEP:Pyr PTS (periplasm) | D-Fructose [periplasm] + Phosphoenolpyruvate [cytosol] -> D-Fructose 1-phosphate [cytosol] + Pyruvate [cytosol] | several | - | k141_27_481 or (k141_27_481 and k141_27_89) | -
FUMt1pp: Fumarate transport via diffusion in (periplasm) | Fumarate [periplasm] <-> Fumarate [cytosol] | several | - | k141_27_169 | -
FUMt2_2pp: Fumarate transport via proton symport (2 H) (periplasm) | Fumarate [periplasm] + 2 H+ [periplasm] -> Fumarate [cytosol] + 2 H+ [cytosol] | several | - | k141_25_62 | -
GALabcpp: D-galactose transport via ABC system (periplasm) | ATP [cytosol] + D-Galactose [periplasm] + H2O [cytosol] -> ADP [cytosol] + D-Galactose [cytosol] + H+ [cytosol] + Phosphate [cytosol] | several | 3.6.3.17 | k141_20_56 or k141_21_76 | -
GAMptspp: D-glucosamine transport via PEP:Pyr PTS (periplasm) | D-Glucosamine [periplasm] + Phosphoenolpyruvate [cytosol] -> D-Glucosamine 6-phosphate [cytosol] + Pyruvate [cytosol] | several | - | (k141_25_42 and k141_25_43 and k141_25_44) or (k141_25_42 and k141_25_43 and k141_25_44 and k141_27_89) | -
GLCabcpp: D-glucose transport via ABC system (periplasm) | ATP [cytosol] + D-Glucose [periplasm] + H2O [cytosol] -> ADP [cytosol] + D-Glucose [cytosol] + H+ [cytosol] + Phosphate [cytosol] | several | 3.6.3.17 | k141_21_220 or k141_21_76 | -
GLCptspp: D-glucose transport via PEP:Pyr PTS (periplasm) | D-Glucose [periplasm] + Phosphoenolpyruvate [cytosol] -> D-Glucose 6-phosphate [cytosol] + Pyruvate [cytosol] | several | - | k141_25_167 or (k141_18_105 and k141_27_89) or (k141_18_105 and k141_25_167 and k141_27_89) or (k141_25_42 and k141_25_43 and k141_25_44) or (k141_25_42 and k141_25_43 and k141_25_44 and k141_27_89) | -
GLNabcpp: L-glutamine transport via ABC system (periplasm) | ATP [cytosol] + L-Glutamine [periplasm] + H2O [cytosol] -> ADP [cytosol] + L-Glutamine [cytosol] + H+ [cytosol] + Phosphate [cytosol] | several | 3.6.3.21 | (k141_26_97 and k141_26_98) or (k141_26_89 and k141_26_97 and k141_27_277) | -
GLUABUTt7pp: 4-aminobutyrate/glutamate antiport (periplasm) | 4-Aminobutanoate [cytosol] + L-Glutamate [periplasm] <-> 4-Aminobutanoate [periplasm] + L-Glutamate [cytosol] | several | - | - | -
GLUabcpp: L-glutamate transport via ABC system (periplasm) | ATP [cytosol] + L-Glutamate [periplasm] + H2O [cytosol] -> ADP [cytosol] + L-Glutamate [cytosol] + H+ [cytosol] + Phosphate [cytosol] | several | 3.6.3.21 | (k141_14_2 and k141_1_2 and k141_27_278) or (k141_14_3 and k141_1_1 and k141_27_278) or (k141_14_2 and k141_18_76 and k141_1_2 and k141_27_277) or (k141_14_2 and k141_1_2 and k141_26_97 and k141_27_277) or (k141_14_2 and k141_1_2 and k141_26_98 and k141_27_278) or (k141_14_2 and k141_1_2 and k141_27_277 and k141_27_278) | -
GLYC3Pabcpp: Sn-Glycerol 3-phosphate transport via ABC system (periplasm) | ATP [cytosol] + Glycerol 3-phosphate [periplasm] + H2O [cytosol] -> ADP [cytosol] + Glycerol 3-phosphate [cytosol] + H+ [cytosol] + Phosphate [cytosol] | several | 3.6.3.20 | k141_21_220 | -
GLYCtpp: Glycerol transport via channel (periplasm) | Glycerol [cytosol] <-> Glycerol [periplasm] | several | - | none (spontaneous) | -
GUAt2pp: Guanine transport in via proton symport (periplasm) | Guanine [periplasm] + H+ [periplasm] -> Guanine [cytosol] + H+ [cytosol] | several | - | k141_18_56 or k141_25_35 | -
GUAtpp: Guanine transport via diffusion (periplasm) | Guanine [periplasm] <-> Guanine [cytosol] | several | - | k141_25_35 | -
H2CO3_NAt_syn: Bicarbonate transport (Na/HCO3 cotransport periplasme) | Bicarbonate [periplasm] + Sodium [periplasm] -> Bicarbonate [cytosol] + Sodium [cytosol] | several | - | k141_27_169 | -
H2Otpp: H2O transport via diffusion (periplasm) | H2O [periplasm] <-> H2O [cytosol] | several | - | none (spontaneous) | -
HAT40tpp: S 3 Hydroxyacetylthio acid transport diffusion C40   periplasm | 3 Hydroxy 4 acetylthiobutanoic acid [periplasm] <-> 3 Hydroxy 4 acetylthiobutanoic acid [cytosol] | several | - | - | -
HG2tppi: Mercury  Hg2  transport via diffusion  periplasm to cytoplasm | Mercury charged 2 [periplasm] -> Mercury charged 2 [cytosol] | several | - | - | -
HISabcpp: L-histidine transport via ABC system (periplasm) | ATP [cytosol] + H2O [cytosol] + L-Histidine [periplasm] -> ADP [cytosol] + H+ [cytosol] + L-Histidine [cytosol] + Phosphate [cytosol] | several | 3.6.3.21 | (k141_21_185 and k141_25_185) or (k141_14_3 and k141_1_1 and k141_27_278) or (k141_20_246 and k141_21_185 and k141_25_185) or (k141_20_246 and k141_21_185 and k141_26_98) or (k141_20_246 and k141_21_185 and k141_25_184 and k141_26_98) or (k141_25_10 and k141_25_7 and k141_25_8 and k141_25_9) | -
HISt2rpp: L-histidine reversible transport via proton symport (periplasm) | H+ [periplasm] + L-Histidine [periplasm] -> H+ [cytosol] + L-Histidine [cytosol] | several | - | k141_27_370 | -
HOMtpp: L homoserine via proton symport | H+ [periplasm] + L-Homoserine [periplasm] -> H+ [cytosol] + L-Homoserine [cytosol] | several | - | - | -
HXANt2pp: Hypoxanthine transport in via proton symport (periplasm) | H+ [periplasm] + Hypoxanthine [periplasm] -> H+ [cytosol] + Hypoxanthine [cytosol] | several | - | k141_25_35 | -
HYXNtpp: Hypoxanthine transport (periplasm) | Hypoxanthine [periplasm] <-> Hypoxanthine [cytosol] | several | - | k141_25_35 | -
ILEabcpp: L-isoleucine transport via ABC system (periplasm) | ATP [cytosol] + H2O [cytosol] + L-Isoleucine [periplasm] -> ADP [cytosol] + H+ [cytosol] + L-Isoleucine [cytosol] + Phosphate [cytosol] | several | - | (k141_14_3 and k141_1_1 and k141_27_278) or (k141_25_10 and k141_25_7 and k141_25_8) or (k141_25_10 and k141_25_7 and k141_25_8 and k141_25_9) or (k141_25_11 and k141_25_7 and k141_25_8 and k141_25_9) | -
ILEt2rpp: L-isoleucine reversible transport via proton symport (periplasm) | H+ [periplasm] + L-Isoleucine [periplasm] -> H+ [cytosol] + L-Isoleucine [cytosol] | several | - | k141_18_66 | -
LEUabcpp: L-leucine transport via ABC system (periplasm) | ATP [cytosol] + H2O [cytosol] + L-Leucine [periplasm] -> ADP [cytosol] + H+ [cytosol] + L-Leucine [cytosol] + Phosphate [cytosol] | several | - | (k141_14_3 and k141_1_1 and k141_27_278) or (k141_25_10 and k141_25_7 and k141_25_8) or (k141_25_10 and k141_25_7 and k141_25_8 and k141_25_9) or (k141_25_11 and k141_25_7 and k141_25_8 and k141_25_9) | -
LEUt2rpp: L-leucine reversible transport via proton symport (periplasm) | H+ [periplasm] + L-Leucine [periplasm] -> H+ [cytosol] + L-Leucine [cytosol] | several | - | k141_18_66 | -
MALDt2_2pp: D-Malate transport via proton symport (2 H) (periplasm) | 2 H+ [periplasm] + D-Malate [periplasm] -> 2 H+ [cytosol] + D-Malate [cytosol] | several | - | k141_25_62 | -
MALTHXabcpp: Maltohexaose transport via ABC system (periplasm) | ATP [cytosol] + H2O [cytosol] + Maltohexaose [periplasm] -> ADP [cytosol] + H+ [cytosol] + Maltohexaose [cytosol] + Phosphate [cytosol] | several | - | k141_21_220 | -
MALTabcpp: Maltose transport via ABC system (periplasm) | ATP [cytosol] + H2O [cytosol] + Maltose [periplasm] -> ADP [cytosol] + H+ [cytosol] + Maltose [cytosol] + Phosphate [cytosol] | several | 3.6.3.19 | k141_21_220 | -
MALTptspp: Maltose transport via PEP:Pyr PTS (periplasm) | Maltose [periplasm] + Phosphoenolpyruvate [cytosol] -> Maltose 6'-phosphate [cytosol] + Pyruvate [cytosol] | several | - | (k141_18_105 and k141_27_89) or (k141_18_105 and k141_25_167 and k141_27_89) | -
MALt2_2pp: Malate transport via proton symport (2 H) (periplasm) | 2 H+ [periplasm] + L-Malate [periplasm] -> 2 H+ [cytosol] + L-Malate [cytosol] | several | - | k141_25_62 | -
MANptspp: D-mannose transport via PEP:Pyr PTS (periplasm) | D-Mannose [periplasm] + Phosphoenolpyruvate [cytosol] -> D-Mannose 6-phosphate [cytosol] + Pyruvate [cytosol] | several | - | (k141_25_42 and k141_25_43 and k141_25_44) or (k141_25_42 and k141_25_43 and k141_25_44 and k141_27_89) | -
MELIBt2pp: Melibiose transport in via symport (periplasm) | H+ [periplasm] + Melibiose [periplasm] -> H+ [cytosol] + Melibiose [cytosol] | several | - | k141_18_105 | -
MEOHtrpp: Methanol reversible transport via diffusion (periplasm) | Methanol [periplasm] <-> Methanol [cytosol] | several | - | none (spontaneous) | -
MMETt2pp: S-methylmethionine permease (periplasm) | H+ [periplasm] + S-Methyl-L-methionine [periplasm] -> H+ [cytosol] + S-Methyl-L-methionine [cytosol] | several | - | k141_27_299 | -
MNt2pp: Manganese (Mn+2) transport in via proton symport (periplasm) | H+ [periplasm] + Manganese [periplasm] -> H+ [cytosol] + Manganese [cytosol] | several | - | k141_27_147 or (k141_27_121 and k141_27_122 and k141_27_123) | -
NH4t4pp: Ammonium transport out via K+ antiport (periplasm) | Potassium [cytosol] + Ammonium [periplasm] -> Potassium [periplasm] + Ammonium [cytosol] | several | - | k141_27_383 | -
ORNabcpp: Ornithine transport via ABC system (periplasm) | ATP [cytosol] + H2O [cytosol] + Ornithine [periplasm] -> ADP [cytosol] + H+ [cytosol] + Ornithine [cytosol] + Phosphate [cytosol] | several | 3.6.3.21 | k141_25_185 or (k141_18_75 and k141_21_186 and k141_26_89) or (k141_20_246 and k141_21_185 and k141_25_185) or (k141_20_246 and k141_21_185 and k141_26_98) or (k141_20_246 and k141_21_185 and k141_25_184 and k141_26_98) or (k141_20_248 and k141_21_106 and k141_21_108 and k141_25_184) | -
PA120abcpp: Phosphatidate transport via ABC system (n-C12:0, periplasm) | ATP [cytosol] + H2O [cytosol] + 1,2-didodecanoyl-sn-glycerol 3-phosphate [cytosol] -> ADP [cytosol] + H+ [cytosol] + 1,2-didodecanoyl-sn-glycerol 3-phosphate [periplasm] + Phosphate [cytosol] | several | - | k141_20_130 or k141_21_43 or k141_27_340 | -
PA140abcpp: Phosphatidate transport via ABC system (n-C14:0, periplasm) | ATP [cytosol] + H2O [cytosol] + 1,2-ditetradecanoyl-sn-glycerol 3-phosphate [cytosol] -> ADP [cytosol] + H+ [cytosol] + 1,2-ditetradecanoyl-sn-glycerol 3-phosphate [periplasm] + Phosphate [cytosol] | several | - | k141_21_43 or k141_27_340 | -
PA141abcpp: Phosphatidate transport via ABC system (n-C14:1, periplasm) | ATP [cytosol] + H2O [cytosol] + 1,2-ditetradec-7-enoyl-sn-glycerol 3-phosphate [cytosol] -> ADP [cytosol] + H+ [cytosol] + 1,2-ditetradec-7-enoyl-sn-glycerol 3-phosphate [periplasm] + Phosphate [cytosol] | several | - | k141_21_43 or k141_27_340 | -